Chloroalkane and chloroalkene degradation - Ligilactobacillus salivarius UCC118
KEGG pathway lsl00625
Organism: Ligilactobacillus salivarius UCC118 (Prokaryotes > Bacteria > Bacilli > Ligilactobacillus)
Derived from the reference map by orthology, which does not show that the pathway is active here.
Class: Metabolism > Xenobiotics biodegradation and metabolism

Reactions
Chloroacetic acid => Glycolate. Chloroacetic acid + H2O <=> Glycolate + Hydrochloric acid (R05287, EC 3.8.1.2). Catalysed by 2-haloacid dehalogenase: LSL_0676.
trans-3-Chloro-2-propene-1-ol => trans-3-Chloroallyl aldehyde. trans-3-Chloro-2-propene-1-ol + NAD+ <=> trans-3-Chloroallyl aldehyde + NADH + H+ (R05233, EC 1.1.1.1). Catalysed by acetaldehyde dehydrogenase / alcohol dehydrogenase: LSL_1901.
cis-3-Chloro-2-propene-1-ol => cis-3-Chloroallyl aldehyde. cis-3-Chloro-2-propene-1-ol + NAD+ <=> cis-3-Chloroallyl aldehyde + NADH + H+ (R05234, EC 1.1.1.1). Catalysed by acetaldehyde dehydrogenase / alcohol dehydrogenase: LSL_1901.
